GCF_964248195.1 (pascalaldo/bigg_models_data): Nucleotides and nucleic acids
Organism: an organism or community that the file does not name
7 reactions and 3 genes.
The model file names no subsystems; reactions are grouped by the subsystem or pathway that their identifiers have in BiGG, VMH, KEGG or MetaCyc, so a group may be only a fragment of its pathway.

- ATP + Deoxycytidine => ADP + DCMP + H+ in the cytosol. Deoxycytidine kinase (EC 2.7.1.145, 2.7.1.213, 2.7.1.74), encoded by CLOINNGCF_964248195_13205.
- GTP + NAD+ => GDP + H+ + NADP+ in the cytosol. NAD kinase  GTP (EC 2.7.1.23), encoded by CLOINNGCF_964248195_05535.
- DATP + NAD+ => DADP + H+ + NADP+ in the cytosol. NAD kinase  dATP (EC 2.7.1.23), encoded by CLOINNGCF_964248195_05535.
- DGTP + NAD+ => DGDP + H+ + NADP+ in the cytosol. NAD kinase  dGTP (EC 2.7.1.23), encoded by CLOINNGCF_964248195_05535.
- DCTP + NAD+ => DCDP + H+ + NADP+ in the cytosol. NAD kinase  dCTP (EC 2.7.1.23), encoded by CLOINNGCF_964248195_05535.
- DTTP + NAD+ => DTDP + H+ + NADP+ in the cytosol. NAD kinase  dTTP (EC 2.7.1.23), encoded by CLOINNGCF_964248195_05535.
- ATP + 2-(Formamido)-N1-(5-phospho-D-ribosyl)acetamidine => ADP + 5-amino-1-(5-phospho-D-ribosyl)imidazole + H+ + Phosphate in the cytosol. Phosphoribosylaminoimidazole synthetase (EC 6.3.3.1), encoded by CLOINNGCF_964248195_05290.